One subsystem of 1229492.3 (emmamglass/PATHGENN), a genome-scale metabolic model of Staphylococcus aureus 08BA02176: 3 reactions and 5 genes.
The model file names no subsystems; reactions are grouped by the subsystem or pathway that their identifiers have in BiGG, VMH, KEGG or MetaCyc, so a group may be only a fragment of its pathway.
Identifiers like sug:SAPIG0245 are KEGG genes, often of other species, which seem to stand in for this genome's matching genes.

1. rxn03798, EC 2.8.3.1
   Acetate + Lactoyl-CoA <-> Acetyl-CoA + L-Lactate  (cytosol)
   Genes: sug:SAPIG0245

2. Acrylamidase, EC 3.5.1.4
   Acrylamide + H2O -> Acrylate + NH3  (cytosol)
   Genes: lagg:B0E33_10030 or vei:Veis_0353

3. rxn03704, EC 1.13.11.2
   3-Vinylcatechol + O2 -> 2-Hydroxy-6-oxoocta-2,4,7-trienoate + H+  (cytosol)
   Genes: sud:ST398NM01_1192 or sud:ST398NM01_2574

Genes: sug:SAPIG0245, lagg:B0E33_10030, vei:Veis_0353, sud:ST398NM01_1192, sud:ST398NM01_2574

Subsystem: Styrene degradation